Gut microbiome atlas model msp_0745: Fatty Acid Degradation
Organism: Lachnospiraceae bacterium UBA7096 (metagenomic species pangenome msp_0745)
11 reactions.
The model file names no subsystems; reactions are grouped by the subsystem or pathway that their identifiers have in BiGG, VMH, KEGG or MetaCyc, so a group may be only a fragment of its pathway.

1. Acetyl-CoA:acetyl-CoA C-acetyltransferase, EC 2.3.1.16, 2.3.1.9
   CoA + Acetoacetyl-CoA -> 2 Acetyl-CoA  (cytosol)

2. Palmitoyl-CoA:oxygen 2-oxidoreductase, EC 1.3.3.6, 1.3.99.3, 1.3.99.13, 1.3.99.-
   FADH2 + (2E)-Hexadecenoyl-CoA -> FAD + Palmitoyl-CoA  (cytosol)

3. (S)-3-Hydroxybutanoyl-CoA hydro-lyase, EC 4.2.1.17
   (S)-3-Hydroxybutyryl-CoA <-> H2O + Crotonyl-CoA  (cytosol)

4. Butanoyl-CoA:oxygen 2-oxidoreductase, EC 1.3.3.6, 1.3.99.2, 1.3.99.3, 1.3.99.-
   Crotonyl-CoA + FADH2 -> FAD + Butyryl-CoA  (cytosol)

5. Octanoyl-CoA:oxygen 2-oxidoreductase, EC 1.3.3.6, 1.3.99.3, 1.3.99.13, 1.3.99.-
   FADH2 + (2E)-Octenoyl-CoA -> FAD + Octanoyl-CoA  (cytosol)

6. Lauroyl-CoA:(acceptor) 2,3-oxidoreductase, EC 1.3.3.6, 1.3.99.3, 1.3.99.13, 1.3.99.-
   FADH2 + (2E)-Dodecenoyl-CoA -> FAD + Lauroyl-CoA  (cytosol)

7. Tetradecanoyl-CoA:(acceptor) 2,3-oxidoreductase, EC 1.3.3.6, 1.3.99.3, 1.3.99.13, 1.3.99.-
   FADH2 + (2E)-Tetradecenoyl-CoA -> FAD + Myristoyl-CoA  (cytosol)

8. Hexanoyl-CoA:(acceptor) 2,3-oxidoreductase, EC 1.3.3.6, 1.3.99.2, 1.3.99.3, 1.3.99.13, 1.3.99.-
   FADH2 + (2E)-Hexenoyl-CoA -> FAD + Hexanoyl-CoA  (cytosol)

9. Decanoyl-CoA:(acceptor) 2,3-oxidoreductase, EC 1.3.3.6, 1.3.99.3, 1.3.99.13, 1.3.99.-
   FADH2 + (2E)-Decenoyl-CoA -> FAD + Decanoyl-CoA  (cytosol)

10. primary_alcohol:NAD+ oxidoreductase, EC 1.1.1.1, 1.1.1.71
   NADH + H+ + RCHO -> NAD + 1-Alcohol  (cytosol)

11. Rubredoxin:NAD+ oxidoreductase, EC 1.18.1.1, 1.18.1.4
   NAD + Reduced rubredoxin <-> NADH + H+ + Oxidized rubredoxin  (cytosol)